Murein Recycling in an organism or community that the file does not name
Subsystem of mutant_rpe (IdunBurgos/SteadierCom-Case-Studies), a genome-scale metabolic model of an organism or community that the file does not name. It holds 38 reactions and 40 genes.
The model file names no subsystems; reactions are grouped by the subsystem or pathway that their identifiers have in BiGG, VMH, KEGG or MetaCyc, so a group may be only a fragment of its pathway.

1. D-alanine-D-alanine dipeptidase (ALAALAD), EC 3.4.13.22
   D-Alanyl-D-alanine + H2O → 2 D-Alanine  (cytosol)
   Genes: ddpX
   Rhea 20662, 20664; KEGG R07651; MetaNetX MNXR95675

2. Murein D,D-endopeptidase (murein5px4p) (periplasm) (MDDEP3pp)
   H2O + Two disacharide linked murein units, pentapeptide crosslinked tetrapeptide (A2pm->D-ala) (middle of chain) → Two linked disacharide pentapeptide and tetrapeptide murein units (uncrosslinked, middle of chain)  (periplasm)
   Genes: dacB or mepA or pbpG or mepS or ampH or mepH or mepM
   MetaNetX MNXR101436

3. Murein D,D-endopeptidase (murein4px4px4p) (periplasm) (MDDEP4pp)
   H2O + Three disacharide linked murein units (tetrapeptide crosslinked tetrapeptide (A2pm->D-ala) & tetrapeptide corsslinked tetrapeptide (A2pm->D-ala)) (middle of chain) → Three disacharide linked murein units (tetrapeptide crosslinked tetrapeptide (A2pm->D-ala), one uncrosslinked tetrapaptide) (middle of chain)  (periplasm)
   Genes: dacB or mepA or pbpG or ampH or mepS or mepH or mepM
   MetaNetX MNXR143211

4. Murein lytic transglycosylase (murein4px4p4p) (periplasm) (MLTGY4pp)
   Three disacharide linked murein units (tetrapeptide crosslinked tetrapeptide (A2pm->D-ala), one uncrosslinked tetrapaptide) (middle of chain) → N-Acetyl-D-glucosamine(anhydrous)N-Acetylmuramyl-tetrapeptide + Two disacharide linked murein units, tetrapeptide corsslinked tetrapeptide (A2pm->D-ala) (middle of chain)  (periplasm)
   Genes: slt or mltA or mltB or emtA or mltC or mltF or mltD or yceG
   MetaNetX MNXR143248

5. GlcNAc-anhMurNAc tetrapeptide transport in via proton symport (periplasm) (AGM4Pt2pp)
   N-Acetyl-D-glucosamine(anhydrous)N-Acetylmuramyl-tetrapeptide [periplasm] + H+ [periplasm] → N-Acetyl-D-glucosamine(anhydrous)N-Acetylmuramyl-tetrapeptide [cytosol] + H+ [cytosol]
   Genes: ampG
   MetaNetX MNXR95549

6. N-Acetyl-D-glucosamine(anhydrous)N-Acetylmuramyl-tetrapeptide amidase (AGM4PA)
   N-Acetyl-D-glucosamine(anhydrous)N-Acetylmuramyl-tetrapeptide + H2O → L-alanine-D-glutamate-meso-2,6-diaminoheptanedioate-D-alanine + N-Acetyl-D-glucosamine(anhydrous)N-Acetylmuramic acid  (cytosol)
   Genes: ampD
   MetaNetX MNXR95546

7. Tetrapeptide L,D-carboxypeptidase (4PCP)
   L-alanine-D-glutamate-meso-2,6-diaminoheptanedioate-D-alanine + H2O → L-alanine-D-glutamate-meso-2,6-diaminoheptanedioate + D-Alanine  (cytosol)
   Genes: ldcA
   MetaNetX MNXR95049

8. L-alanyl-gamma-D-glutamyl-meso-diaminopimelate hydrolase (LADGMDH)
   L-alanine-D-glutamate-meso-2,6-diaminoheptanedioate + H2O → Meso-2,6-Diaminoheptanedioate + L-alanine-D-glutamate  (cytosol)
   Genes: mpaA
   MetaNetX MNXR101002

9. L-alanyl-gamma-glutamate epimerase (ALAGLUE), EC 5.1.1.20
   L-alanine-D-glutamate ⇌ L-alanine-L-glutamate  (cytosol)
   Genes: ycjG
   Rhea 28394, 28395; KEGG R10938; MetaNetX MNXR95690

10. L-alanyl-gamma-L-glutamate peptidase (LALGP), EC 3.4.13.18
   L-alanine-L-glutamate + H2O → L-Alanine + L-Glutamate  (cytosol)
   Genes: pepD
   Rhea 29336, 29337; MetaNetX MNXR101011

11. UDP-N-acetylmuramate:L-alanyl-gamma-D-glutamyl-meso-diaminopimelate ligase (UM3PL)
   L-alanine-D-glutamate-meso-2,6-diaminoheptanedioate + ATP + UDP-N-acetylmuramate → ADP + H+ + Phosphate + UDP-N-acetylmuramoyl-L-alanyl-D-gamma-glutamyl-meso-2,6-diaminopimelate  (cytosol)
   Genes: mpl
   MetaNetX MNXR143440

12. UDP-N-acetylmuramate:L-alanyl-gamma-D-glutamyl-meso-diaminopimelate-D-alanine ligase (UM4PL)
   L-alanine-D-glutamate-meso-2,6-diaminoheptanedioate-D-alanine + ATP + UDP-N-acetylmuramate → ADP + H+ + Phosphate + UDP-N-acetylmuramoyl-L-alanyl-D-gamma-glutamyl-meso-2,6-diaminopimelate-D-alanine  (cytosol)
   Genes: mpl
   MetaNetX MNXR143441

13. UDP-N-acetylmuramoyl-L-alanyl-D-gamma-glutamyl-meso-2,6-diaminopimelate-D-alanine L,D-carboxypeptidase (UM4PCP)
   H2O + UDP-N-acetylmuramoyl-L-alanyl-D-gamma-glutamyl-meso-2,6-diaminopimelate-D-alanine → D-Alanine + UDP-N-acetylmuramoyl-L-alanyl-D-gamma-glutamyl-meso-2,6-diaminopimelate  (cytosol)
   Genes: ldcA
   MetaNetX MNXR105116

14. N-Acetyl-D-glucosamine(anhydrous)N-Acetylmuramyl beta -1,4-N-acetylglucosaminidase (AGMH)
   N-Acetyl-D-glucosamine(anhydrous)N-Acetylmuramic acid + H2O → N-Acetyl-D-glucosamine + 1,6-anhydrous-N-Acetylmuramate  (cytosol)
   Genes: nagZ
   MetaNetX MNXR95550

15. N-acetylglucosamine kinase (ACGAMK), EC 2.7.1.59
   N-Acetyl-D-glucosamine + ATP → N-Acetyl-D-glucosamine 6-phosphate + ADP + H+  (cytosol)
   Genes: nagK
   Rhea 17420, 17418; KEGG R01201; MetaNetX MNXR95249

16. 1,6-anhydrous-N-Acetylmuramate kinase (ANHMK)
   1,6-anhydrous-N-Acetylmuramate + ATP + H2O → N-acetylmuramate 6-phosphate + ADP + H+  (cytosol)
   Genes: anmK
   MetaNetX MNXR95840

17. N-Acetyl-D-glucosamine(anhydrous)N-Acetylmuramyl-tetrapeptide L,D-carboxypeptidase (AGM4PCP)
   N-Acetyl-D-glucosamine(anhydrous)N-Acetylmuramyl-tetrapeptide + H2O → D-Alanine + N-Acetyl-D-glucosamine(anhydrous)N-Acetylmuramyl-tripeptide  (cytosol)
   Genes: ldcA
   MetaNetX MNXR95547

18. N-Acetyl-D-glucosamine(anhydrous)N-Acetylmuramyl-tripeptide amidase (AGM3PA)
   N-Acetyl-D-glucosamine(anhydrous)N-Acetylmuramyl-tripeptide + H2O → L-alanine-D-glutamate-meso-2,6-diaminoheptanedioate + N-Acetyl-D-glucosamine(anhydrous)N-Acetylmuramic acid  (cytosol)
   Genes: ampD
   MetaNetX MNXR95543

19. N-Acetyl-D-glucosamine(anhydrous)N-Acetylmuramyl-tripeptide beta -1,4-N-acetylglucosaminidase (AGM3PH)
   N-Acetyl-D-glucosamine(anhydrous)N-Acetylmuramyl-tripeptide + H2O → N-Acetyl-D-glucosamine + 1,6-anhydrous-N-Acetylmuramyl-tripeptide  (cytosol)
   Genes: nagZ
   MetaNetX MNXR95544

20. Anhydrous-N-Acetylmuramyl-tripeptide amidase (AM3PA)
   1,6-anhydrous-N-Acetylmuramyl-tripeptide + H2O → L-alanine-D-glutamate-meso-2,6-diaminoheptanedioate + 1,6-anhydrous-N-Acetylmuramate  (cytosol)
   Genes: ampD
   MetaNetX MNXR95792

21. N-Acetyl-D-glucosamine(anhydrous)N-Acetylmuramyl-tetrapeptide beta -1,4-N-acetylglucosaminidase (AGM4PH)
   N-Acetyl-D-glucosamine(anhydrous)N-Acetylmuramyl-tetrapeptide + H2O → N-Acetyl-D-glucosamine + 1,6-anhydrous-N-Acetylmuramyl-tetrapeptide  (cytosol)
   Genes: nagZ
   MetaNetX MNXR95548

22. Anhydrous-N-Acetylmuramyl-tetrapeptide L,D-carboxypeptidase (AM4PCP)
   1,6-anhydrous-N-Acetylmuramyl-tetrapeptide + H2O → D-Alanine + 1,6-anhydrous-N-Acetylmuramyl-tripeptide  (cytosol)
   Genes: ldcA
   MetaNetX MNXR95794

23. Anhydrous-N-Acetylmuramyl-tetrapeptide amidase (AM4PA)
   1,6-anhydrous-N-Acetylmuramyl-tetrapeptide + H2O → L-alanine-D-glutamate-meso-2,6-diaminoheptanedioate-D-alanine + 1,6-anhydrous-N-Acetylmuramate  (cytosol)
   Genes: ampD
   MetaNetX MNXR95793

24. N-Acetyl-D-glucosamine(anhydrous)N-Acetylmuramyl-tetrapeptide amidase (periplasm) (AGM4PApp)
   N-Acetyl-D-glucosamine(anhydrous)N-Acetylmuramyl-tetrapeptide + H2O → L-alanine-D-glutamate-meso-2,6-diaminoheptanedioate-D-alanine + N-Acetyl-D-glucosamine(anhydrous)N-Acetylmuramic acid  (periplasm)
   Genes: amiC or amiB or amiA or amiD
   MetaNetX MNXR95546

25. Tetrapeptide (LalaDgluMdapDala) transport via ABC system (periplasm) (4PEPTabcpp)
   L-alanine-D-glutamate-meso-2,6-diaminoheptanedioate-D-alanine [periplasm] + ATP [cytosol] + H2O [cytosol] → L-alanine-D-glutamate-meso-2,6-diaminoheptanedioate-D-alanine [cytosol] + ADP [cytosol] + H+ [cytosol] + Phosphate [cytosol]
   Genes: (oppA and oppF and oppB and oppC and oppD) or (yejA and yejF and yejB and yejE)
   MetaNetX MNXR95050

26. Tetrapeptide L,D-carboxypeptidase (periplasm) (4PCPpp)
   L-alanine-D-glutamate-meso-2,6-diaminoheptanedioate-D-alanine + H2O → L-alanine-D-glutamate-meso-2,6-diaminoheptanedioate + D-Alanine  (periplasm)
   Genes: mepS
   MetaNetX MNXR95049

27. Tripeptide (LalaDgluMdap) transport via ABC system (periplasm) (3PEPTabcpp)
   L-alanine-D-glutamate-meso-2,6-diaminoheptanedioate [periplasm] + ATP [cytosol] + H2O [cytosol] → L-alanine-D-glutamate-meso-2,6-diaminoheptanedioate [cytosol] + ADP [cytosol] + H+ [cytosol] + Phosphate [cytosol]
   Genes: (oppC and oppF and oppB and mppA and oppD) or (yejA and yejF and yejB and yejE) or (oppC and oppF and oppD and oppB and oppA)
   MetaNetX MNXR94970

28. GlcNAc-anhMurNAc transport in via proton symport (periplasm) (AGMt2pp)
   N-Acetyl-D-glucosamine(anhydrous)N-Acetylmuramic acid [periplasm] + H+ [periplasm] → N-Acetyl-D-glucosamine(anhydrous)N-Acetylmuramic acid [cytosol] + H+ [cytosol]
   Genes: ampG
   MetaNetX MNXR95555

29. N-Acetyl-D-glucosamine(anhydrous)N-Acetylmuramyl-tetrapeptide L,D-carboxypeptidase (periplasmic) (AGM4PCPpp)
   N-Acetyl-D-glucosamine(anhydrous)N-Acetylmuramyl-tetrapeptide + H2O → D-Alanine + N-Acetyl-D-glucosamine(anhydrous)N-Acetylmuramyl-tripeptide  (periplasm)
   Genes: mepS
   MetaNetX MNXR95547

30. GlcNAc-anhMurNAc tripeptide transport in via proton symport (periplasm) (AGM3Pt2pp)
   N-Acetyl-D-glucosamine(anhydrous)N-Acetylmuramyl-tripeptide [periplasm] + H+ [periplasm] → N-Acetyl-D-glucosamine(anhydrous)N-Acetylmuramyl-tripeptide [cytosol] + H+ [cytosol]
   Genes: ampG
   MetaNetX MNXR95545

31. N-Acetyl-D-glucosamine(anhydrous)N-Acetylmuramyl-tripeptide amidase (periplasm) (AGM3PApp)
   N-Acetyl-D-glucosamine(anhydrous)N-Acetylmuramyl-tripeptide + H2O → L-alanine-D-glutamate-meso-2,6-diaminoheptanedioate + N-Acetyl-D-glucosamine(anhydrous)N-Acetylmuramic acid  (periplasm)
   Genes: amiB or amiA or amiC or amiD
   MetaNetX MNXR95543

32. Murein D,D-endopeptidase (murein4px4p) (periplasm) (MDDEP1pp)
   H2O + Two disacharide linked murein units, tetrapeptide corsslinked tetrapeptide (A2pm->D-ala) (middle of chain) → Two linked disacharide tetrapeptide murein units (uncrosslinked, middle of chain)  (periplasm)
   Genes: dacB or mepA or pbpG or mepH or mepM or mepS or ampH
   MetaNetX MNXR143210

33. Murein lytic transglycosylase (murein4p4p) (periplasm) (MLTGY1pp)
   Two linked disacharide tetrapeptide murein units (uncrosslinked, middle of chain) → 2 N-Acetyl-D-glucosamine(anhydrous)N-Acetylmuramyl-tetrapeptide  (periplasm)
   Genes: mltC or slt or mltA or mltB or emtA or mltF or mltD or yceG
   MetaNetX MNXR143245

34. Murein D,D-endopeptidase (murein3px4p) (periplasm) (MDDEP2pp)
   H2O + Two disacharide linked murein units, tripeptide crosslinked tetrapeptide (A2pm->D-ala) (middle of chain) → Two linked disacharide tetrapeptide and tripeptide murein units (uncrosslinked, middle of chain)  (periplasm)
   Genes: dacB or mepA or pbpG or mepH or mepM or mepS or ampH
   MetaNetX MNXR101435

35. Murein lytic transglycosylase (murein4p3p) (periplasm) (MLTGY2pp)
   Two linked disacharide tetrapeptide and tripeptide murein units (uncrosslinked, middle of chain) → N-Acetyl-D-glucosamine(anhydrous)N-Acetylmuramyl-tripeptide + N-Acetyl-D-glucosamine(anhydrous)N-Acetylmuramyl-tetrapeptide  (periplasm)
   Genes: mltC or slt or mltA or mltB or emtA or mltF or mltD or yceG
   MetaNetX MNXR143246

36. Murein L,D-endopeptidase (murein3px3p) (periplasm) (MLDEP1pp)
   H2O + Two disacharide linked murein units, tripeptide crosslinked tripeptide (A2pm->A2pm) (middle of chain) → Two linked disacharide tripeptide murein units (uncrosslinked, middle of chain)  (periplasm)
   Genes: mepA
   MetaNetX MNXR143242

37. Murein lytic transglycosylase (murein3p3p) (periplasm) (MLTGY3pp)
   Two linked disacharide tripeptide murein units (uncrosslinked, middle of chain) → 2 N-Acetyl-D-glucosamine(anhydrous)N-Acetylmuramyl-tripeptide  (periplasm)
   Genes: slt or mltA or mltB or emtA or mltC or mltF or mltD or yceG
   MetaNetX MNXR143247

38. Murein L,D-endopeptidase (murein5px3p) (periplasm) (MLDEP2pp)
   H2O + Two disacharide linked murein units, pentapeptide corsslinked tripeptide (A2pm->A2pm) (middle of chain) → Two linked disacharide pentapeptide and tripeptide murein units (uncrosslinked, middle of chain)  (periplasm)
   Genes: mepA
   MetaNetX MNXR143243